One subsystem of AGORA2 Bifidobacterium breve NCFB 2258, a genome-scale metabolic model of Bifidobacterium breve NCFB 2258, version 2.01: 16 reactions and 17 genes.

reaction | equation | compartment | EC | gene rule | PMID
Deoxyribokinase | ATP + 2-deoxy-D-ribose -> 2-deoxy-D-ribose 5-phosphate(2-) + ADP + H+ | cytosol | 2.7.1.15 | B2258_RS07025 or B2258_RS06985 or B2258_RS05720 or B2258_RS07075 or B2258_RS08675 | -
Sedoheptulose 1,7-bisphosphate D-glyceraldehyde-3-phosphate-lyase | Sedoheptulose 1,7-bisphosphate <-> Dihydroxyacetone phosphate + D-Erythrose 4-phosphate | cytosol | 4.1.2.13 | B2258_RS00405 | -
Transaldolase | Glyceraldehyde 3-phosphate + Sedoheptulose 7-phosphate <-> D-Erythrose 4-phosphate + D-Fructose 6-phosphate | cytosol | 2.2.1.2 | B2258_RS04850 | -
Transketolase | D-Erythrose 4-phosphate + D-xylulose 5-phosphate(2-) <-> D-Fructose 6-phosphate + Glyceraldehyde 3-phosphate | cytosol | 2.2.1.1 | B2258_RS04855 | -
Transketolase | alpha-D-Ribose 5-phosphate + D-xylulose 5-phosphate(2-) <-> Glyceraldehyde 3-phosphate + Sedoheptulose 7-phosphate | cytosol | 2.2.1.1 | B2258_RS04855 | -
beta-D-Glucose-6-phosphateNADP+ 1-oxoreductase | beta-D-glucose 6-phosphate + NADP+ <-> 6-phospho-D-glucono-1,5-lactone + H+ + NADPH | cytosol | 1.1.1.49 | B2258_RS01045 | -
6-Phosphogluconolactonase | 6-phospho-D-glucono-1,5-lactone + H2O -> 6-Phospho-D-gluconate + H+ | cytosol | 3.1.1.31 | B2258_RS01035 | -
Phosphogluconate Dehydrogenase | 6-Phospho-D-gluconate + NADP+ -> CO2 + NADPH + D-ribulose 5-phosphate(2-) | cytosol | 1.1.1.351, 1.1.1.44 | B2258_RS01030 | -
Ribulose 5-Phosphate 3-Epimerase | D-ribulose 5-phosphate(2-) <-> D-xylulose 5-phosphate(2-) | cytosol | 5.1.3.1 | B2258_RS05075 or B2258_RS06825 | -
D-Xylulose 5-phosphate D-glyceraldehyde-3-phosphate-lyase | phosphate + D-xylulose 5-phosphate(2-) -> Acetyl phosphate + Glyceraldehyde 3-phosphate + H2O | cytosol | 4.1.2.22 | B2258_RS03760 | -
Ribose-5-Phosphate Isomerase | alpha-D-Ribose 5-phosphate <-> D-ribulose 5-phosphate(2-) | cytosol | 5.3.1.6 | B2258_RS08100 | -
phosphogluconate dehydrogenase, NAD-dependent | 6-Phospho-D-gluconate + NAD+ -> CO2 + NADH + D-ribulose 5-phosphate(2-) | cytosol | - | B2258_RS01030 | -
glucose 6-phosphate dehydrogenase | D-Glucose 6-phosphate + NADP+ -> 6-phospho-D-glucono-1,5-lactone + H+ + NADPH | cytosol | - | B2258_RS01045 | -
Ribokinase | ATP + D-ribose -> ADP + H+ + alpha-D-Ribose 5-phosphate | cytosol | 2.7.1.15 | B2258_RS05720 or B2258_RS07075 or B2258_RS08675 or B2258_RS07025 or B2258_RS06985 | -
Phosphoribosylpyrophosphate Synthetase | ATP + alpha-D-Ribose 5-phosphate <-> AMP + H+ + 5-Phospho-alpha-D-ribose 1-diphosphate | cytosol | 2.7.6.1 | B2258_RS01140 or B2258_RS03745 | -
Xylulokinase | ATP + D-xylulose -> ADP + H+ + D-xylulose 5-phosphate(2-) | cytosol | 2.7.1.17 | - | -

Genes: B2258_RS07025, B2258_RS06985, B2258_RS05720, B2258_RS07075, B2258_RS08675, B2258_RS00405, B2258_RS01045, B2258_RS01030, B2258_RS01035, B2258_RS01140, B2258_RS03745, B2258_RS05075, B2258_RS06825, B2258_RS08100, B2258_RS04850, B2258_RS04855, B2258_RS03760

Subsystem: Pentose phosphate pathway